One subsystem of AAA044N04Balanced (celawson87/reverseEcology), a genome-scale metabolic model of an organism or community that the file does not name: 4 reactions and 2 genes.

- H2O + Glycerophosphoethanolamine → Glycerol-3-phosphate + Aminoethanol in the cytoplasm. sn-Glycero-3-phosphoethanolamine glycerophosphohydrolase (EC 3.1.4.2, 3.1.4.46), encoded by kb|g.236173.CDS.604.
- ATP [cytoplasm] + H2O [cytoplasm] + Glycerol-3-phosphate [extracellular] → ADP [cytoplasm] + H+ [cytoplasm] + Phosphate [cytoplasm] + Glycerol-3-phosphate [cytoplasm]. sn-Glycerol ABC transport (EC 3.6.3.20, 7.6.2.j), encoded by kb|g.236173.CDS.849.
- H2O + Glycerophosphoglycerol → Glycerol-3-phosphate + Glycerol in the cytoplasm. Glycerophosphodiester phosphodiesterase (Glycerophosphoglycerol) (EC 3.1.4.46), encoded by kb|g.236173.CDS.604.
- H2O + Glycerophosphocholine → Glycerol-3-phosphate + Choline in the cytoplasm. sn-Glycero-3-phosphocholine glycerophosphohydrolase (EC 3.1.4.2, 3.1.4.46), encoded by kb|g.236173.CDS.604.

Genes: kb|g.236173.CDS.604, kb|g.236173.CDS.849

Subsystem: Glycerol and Glycerol-3-phosphate Uptake and Utilization